# Cardiolipin Biosynthesis CL(8:0/12:0/a-13:0/19:0) (SMP0305126)

Organism: Mus musculus
Category: Metabolite Pathway / Metabolic

## Description
Cardiolipin (CL) is an important component of the inner mitochondrial membrane where it constitutes about 20% of the total lipid composition. It is essential for the optimal function of numerous enzymes that are involved in mitochondrial energy metabolism (Wikipedia). Cardiolipin biosynthesis occurs mainly in the mitochondria, but there also exists an alternative synthesis route for CDP-diacylglycerol that takes place in the endoplasmic reticulum. This second route may supplement this pathway. All membrane-localized enzymes are coloured dark green in the image. First, dihydroxyacetone phosphate (or glycerone phosphate) from glycolysis is used by the cytosolic enzyme glycerol-3-phosphate dehydrogenase [NAD(+)] to synthesize sn-glycerol 3-phosphate. Second, the mitochondrial outer membrane enzyme glycerol-3-phosphate acyltransferase esterifies an acyl-group to the sn-1 position of sn-glycerol 3-phosphate to form 1-acyl-sn-glycerol 3-phosphate (lysophosphatidic acid or LPA). Third, the enzyme 1-acyl-sn-glycerol-3-phosphate acyltransferase converts LPA into phosphatidic acid (PA or 1,2-diacyl-sn-glycerol 3-phosphate) by esterifying an acyl-group to the sn-2 position of the glycerol backbone. PA is then transferred to the inner mitochondrial membrane to continue cardiolipin synthesis. Fourth, magnesium-dependent phosphatidate cytidylyltransferase catalyzes the conversion of PA into CDP-diacylglycerol. Fifth, CDP-diacylglycerol--glycerol-3-phosphate 3-phosphatidyltransferase synthesizes phosphatidylglycerophosphate (PGP). Sixth, phosphatidylglycerophosphatase and protein-tyrosine phosphatase dephosphorylates PGP to form phosphatidylglycerol (PG). Last, cardiolipin synthase catalyzes the synthesis of cardiolipin by transferring a phosphatidyl group from a second CDP-diacylglycerol to PG. It requires a divalent metal cation cofactor.

## Reactions among these elements
1. Dihydroxyacetone phosphate + NADH => Glycerol 3-phosphate + NAD; enzyme: Glycerol-3-phosphate dehydrogenase [NAD(+)], cytoplasmic (Gpd1)
2. Octanoyl-CoA + Glycerol 3-phosphate => Coenzyme A + LysoPA(8:0/0:0); enzyme: Glycerol-3-phosphate acyltransferase (Gpam)
3. LysoPA(8:0/0:0) + Lauroyl-CoA => Coenzyme A + PA(8:0/12:0); enzyme: 1-Acyl-sn-glycerol-3-phosphate acyltransferase epsilon

## Proteins
Glycerol-3-phosphate dehydrogenase [NAD(+)], cytoplasmic (Gpd1, P13707); Glycerol-3-phosphate dehydrogenase [NAD(+)], cytoplasmic (Gpd1, Q5DTS5); 1-Acyl-sn-glycerol-3-phosphate acyltransferase epsilon (Agpat5, Q9D1E8); 1-acyl-sn-glycerol-3-phosphate acyltransferase epsilon (Agpat5, Q8CGN6); Phosphatidate cytidylyltransferase 2 (Cds2, Q99L43); Phosphatidate cytidylyltransferase 2 (Cds2, Q6NSU1); CDP-diacylglycerol--glycerol-3-phosphate 3-phosphatidyltransferase, mitochondrial (Pgs1, Q8BHF7); CDP-diacylglycerol--glycerol-3-phosphate 3-phosphatidyltransferase, mitochondrial (Pgs1, Q8R4R7); Phosphatidylglycerophosphatase and protein-tyrosine phosphatase 1 (Ptpmt1, Q66GT5); Phosphatidylglycerophosphatase and protein-tyrosine phosphatase 1 (Ptpmt1, Q9D622); Glycerol-3-phosphate acyltransferase; Cardiolipin synthase

## Genes in the diagram
Gpam, Crls1

## Metabolites
Coenzyme A; Cytidine monophosphate; Cytidine triphosphate; Dihydroxyacetone phosphate; Glycerol 3-phosphate; Hydrogen Ion; Lauroyl-CoA; LysoPA(8:0/0:0); NAD; NADH; Octanoyl-CoA; PA(8:0/12:0); PG(16:0/16:0); Phosphate; Pyrophosphate; Water

## References
PMID 3027100, PMID 3755721, PMID 3015943, PMID 1721057, PMID 16682971, PMID 16141072